One subsystem of BiGGr 562_59215, a genome-scale metabolic model of Escherichia coli (genome 562.59215): 24 reactions and 24 genes.
The model file names no subsystems; reactions are grouped by the subsystem or pathway that their identifiers have in BiGG, VMH, KEGG or MetaCyc, so a group may be only a fragment of its pathway.

reaction | equation | compartment | EC | gene rule | PMID
3-deoxy-D-arabino-heptulosonate 7-phosphate synthetase | D-erythrose 4-phosphate(2-) + H2O + phosphonatoenolpyruvate => 7-phospho-2-dehydro-3-deoxy-D-arabino-heptonate + phosphate | cytosol | 2.5.1.54 | OOONHCIN_00576 or OOONHCIN_02855 or OOONHCIN_01790 | -
3-dehydroquinate synthase | 7-phospho-2-dehydro-3-deoxy-D-arabino-heptonate => 3-dehydroquinate + phosphate | cytosol | 4.2.3.4 | OOONHCIN_04122 | -
3-dehydroquinate dehydratase, irreversible | 3-dehydroquinate => 3-dehydroshikimate + H2O | cytosol | 4.2.1.10 | OOONHCIN_01821 | -
shikimate dehydrogenase | 3-dehydroshikimate + hydron + NADPH(4-) <=> NADP(3-) + shikimate | cytosol | 1.1.1.25, 1.1.1.282 | OOONHCIN_04021 or OOONHCIN_01822 | -
Quinate dehydrogenase (NADP) | NADP(3-) + (-)-quinic acid => 3-dehydroquinate + 2 hydron + NADPH(4-) | cytosol | - | OOONHCIN_01822 | -
indole-3-glycerol-phosphate synthase | 1-(2-carboxylatophenylamino)-1-deoxy-D-ribulose 5-phosphate(3-) + hydron => (1S,2R)-1-C-(indol-3-yl)glycerol 3-phosphate(2-) + CO2 + H2O | cytosol | 4.1.1.48 | OOONHCIN_02266 | -
tryptophan synthase (indoleglycerol phosphate) | (1S,2R)-1-C-(indol-3-yl)glycerol 3-phosphate(2-) => glyceraldehyde 3-phosphate(2-) + 3H-indole | cytosol | 4.1.2.8, 4.2.1.20 | OOONHCIN_02268 and OOONHCIN_02267 | -
Tryptophanase (L-tryptophan) | H2O + L-tryptophan zwitterion <=> 3H-indole + ammonium + pyruvate | cytosol | 4.1.99.1 | OOONHCIN_04386 | -
tryptophan synthase (indole) | 3H-indole + L-serine => H2O + L-tryptophan zwitterion | cytosol | 4.2.1.122, 4.2.1.20 | OOONHCIN_02268 and OOONHCIN_02267 | -
tryptophan synthase (indoleglycerol phosphate) | (1S,2R)-1-C-(indol-3-yl)glycerol 3-phosphate(2-) + L-serine => glyceraldehyde 3-phosphate(2-) + H2O + L-tryptophan zwitterion | cytosol | 4.2.1.20 | OOONHCIN_02268 and OOONHCIN_02267 | -
prephenate dehydratase | hydron + prephenate(2-) => CO2 + H2O + keto-phenylpyruvate | cytosol | 4.2.1.51, 4.2.1.91 | OOONHCIN_00578 | -
phenylalanine transaminase | 2-oxoglutarate(2-) + L-phenylalanine zwitterion <=> L-glutamate(1-) + keto-phenylpyruvate | cytosol | 2.6.1.1, 2.6.1.5, 2.6.1.57 | OOONHCIN_04846 or OOONHCIN_02591 or OOONHCIN_04529 | -
tyrosine transaminase | 2-oxoglutarate(2-) + L-tyrosine <=> 3-(4-hydroxyphenyl)pyruvate + L-glutamate(1-) | cytosol | 2.6.1.1, 2.6.1.5, 2.6.1.57 | OOONHCIN_04846 or OOONHCIN_02591 or OOONHCIN_04529 | -
shikimate kinase | ATP(4-) + shikimate => ADP(3-) + hydron + 3-phosphonatoshikimate(3-) | cytosol | 2.7.1.71 | OOONHCIN_04123 or OOONHCIN_03212 | -
3-phosphoshikimate 1-carboxyvinyltransferase | phosphonatoenolpyruvate + 3-phosphonatoshikimate(3-) <=> 5-O-(1-carboxylatovinyl)-3-phosphonatoshikimate + phosphate | cytosol | 2.5.1.19 | OOONHCIN_02617 | -
chorismate synthase | 5-O-(1-carboxylatovinyl)-3-phosphonatoshikimate => chorismate(2-) + phosphate | cytosol | 4.2.3.5 | OOONHCIN_00896 | -
anthranilate synthase | chorismate(2-) + L-glutamine => anthranilate + L-glutamate(1-) + hydron + pyruvate | cytosol | 4.1.3.27 | OOONHCIN_02265 and OOONHCIN_02264 | -
anthranilate phosphoribosyltransferase | anthranilate + 5-O-phosphonato-alpha-D-ribofuranosyl diphosphate(5-) => diphosphate(3-) + N-(5-phosphonato-beta-D-ribosyl)anthranilate | cytosol | 2.4.2.18 | OOONHCIN_02265 | -
phosphoribosylanthranilate isomerase (irreversible) | N-(5-phosphonato-beta-D-ribosyl)anthranilate => 1-(2-carboxylatophenylamino)-1-deoxy-D-ribulose 5-phosphate(3-) | cytosol | 5.3.1.24 | OOONHCIN_02266 | -
acetyl-CoA:anthranilate acetyltransferase | acetyl-CoA(4-) + anthranilate => N-acetylanthranilate + coenzyme A(4-) | cytosol | - | OOONHCIN_02151 | -
chorismate mutase | chorismate(2-) => prephenate(2-) | cytosol | 5.4.99.5 | OOONHCIN_00578 or OOONHCIN_00577 | -
prephenate dehydrogenase | NAD(1-) + prephenate(2-) => 3-(4-hydroxyphenyl)pyruvate + CO2 + NADH(2-) | cytosol | 1.3.1.12 | OOONHCIN_00577 | -
phospho-L-tyrosine phosphatase (periplasmic) | H2O + O(4)-phosphonatotyrosine(2-) => phosphate + L-tyrosine | periplasm | - | OOONHCIN_04851 | -
Quinate dehydrogenase | NAD(1-) + (-)-quinic acid => 3-dehydroquinate + 2 hydron + NADH(2-) | cytosol | 1.1.1.24, 1.1.1.282 | OOONHCIN_01822 | -

Genes: OOONHCIN_04021, OOONHCIN_01822, OOONHCIN_04386, OOONHCIN_02268, OOONHCIN_02267, OOONHCIN_02617, OOONHCIN_02265, OOONHCIN_02264, OOONHCIN_00578, OOONHCIN_00577, OOONHCIN_00896, OOONHCIN_02266, OOONHCIN_01821, OOONHCIN_00576, OOONHCIN_02855, OOONHCIN_01790, OOONHCIN_04846, OOONHCIN_02591, OOONHCIN_04529, OOONHCIN_02151, OOONHCIN_04851, OOONHCIN_04123, OOONHCIN_03212, OOONHCIN_04122

Subsystem: Tyrosine, Tryptophan, and Phenylalanine Metabolism